A KEGG organism pathway
Organism: Stenotrophomonas sp. P2112 (Prokaryotes > Bacteria > other Gammaproteobacteria > Stenotrophomonas)
Derived from the reference map by orthology, which does not show that the pathway is active here.
Only part of this genome's gene assignments is listed here.

Reactions
- trans-3-Chloro-2-propene-1-ol => trans-3-Chloroallyl aldehyde. trans-3-Chloro-2-propene-1-ol + NAD+ <=> trans-3-Chloroallyl aldehyde + NADH + H+ (R05233, EC 1.1.1.1). Catalysed by alcohol dehydrogenase, propanol-preferring: adhP (ACEPA4_00125).
- cis-3-Chloro-2-propene-1-ol => cis-3-Chloroallyl aldehyde. cis-3-Chloro-2-propene-1-ol + NAD+ <=> cis-3-Chloroallyl aldehyde + NADH + H+ (R05234, EC 1.1.1.1). Catalysed by alcohol dehydrogenase, propanol-preferring: adhP.

Name of this pathway: Chloroalkane and chloroalkene degradation - Stenotrophomonas sp. P2112
KEGG pathway stez00625
Class: Metabolism > Xenobiotics biodegradation and metabolism
